AGORA 1.03 Dialister succinatiphilus YIT 11850: Folate metabolism
Organism: Dialister succinatiphilus YIT 11850
30 reactions and 18 genes.

1. 4-amino-4-deoxychorismate synthase, EC 2.6.1.85
   chorismate + L-glutamine -> 4-amino-4-deoxychorismate + L-glutamate(1-)  (cytosol)

2. 4-aminobenzoate synthase, EC 4.1.3.38
   4-amino-4-deoxychorismate -> 4-Aminobenzoate + proton + pyruvate  (cytosol)

3. dihydropteroate synthase
   2-Amino-4-hydroxy-6-hydroxymethyl-7,8-dihydropteridine + 4-Aminobenzoate -> Dihydropteroate + Water  (cytosol)
   Genes: g.27482.CDS.932

4. dihydrofolate synthase, EC 6.3.2.12, 6.3.2.17
   ATP + Dihydropteroate + L-glutamate(1-) -> ADP + 7,8-Dihydrofolate + proton + hydrogenphosphate  (cytosol)
   Genes: 742743.3.peg.777

5. dihydrofolate reductase
   7,8-Dihydrofolate + Nicotinamide adenine dinucleotide phosphate <-> Folate + Nicotinamide adenine dinucleotide phosphate - reduced  (cytosol)
   Genes: g.27482.CDS.2018

6. Dihydrofolate Reductase, EC 1.5.1.3
   7,8-Dihydrofolate + proton + Nicotinamide adenine dinucleotide phosphate - reduced <-> Nicotinamide adenine dinucleotide phosphate + 5,6,7,8-Tetrahydrofolate  (cytosol)
   Genes: 742743.3.peg.2056

7. Folylpolyglutamate Synthetase
   ATP + 4 L-glutamate(1-) + 5,6,7,8-Tetrahydrofolate -> pentaglutamyl folate (THF) + ADP + 3 Water + proton + hydrogenphosphate  (cytosol)
   Genes: 742743.3.peg.777

8. TetrahydrofolateL-glutamate gamma-ligase (ADP-forming), EC 6.3.2.17
   ATP + L-glutamate(1-) + 5,6,7,8-Tetrahydrofolate -> ADP + proton + hydrogenphosphate + Tetrahydrofolyl-[Glu](2)  (cytosol)
   Genes: g.27482.CDS.199 and g.27482.CDS.199

9. Formate-Tetrahydrofolate Ligase
   ATP + Formate + 5,6,7,8-Tetrahydrofolate -> 10-Formyltetrahydrofolate + ADP + hydrogenphosphate  (cytosol)
   Genes: g.27482.CDS.146

10. Folylpolyglutamate Synthetase (10Fthf)
   10-Formyltetrahydrofolate + ATP + 4 L-glutamate(1-) -> 10-formyltetrahydrofolate-[Glu](5) + ADP + 3 Water + proton + hydrogenphosphate  (cytosol)
   Genes: g.27482.CDS.199 and g.27482.CDS.199

11. Methenyltetrahydrofolate Cyclohydrolase, EC 1.5.1.15, 3.5.4.9
   Water + 5,10-Methenyltetrahydrofolate <-> 10-Formyltetrahydrofolate + proton  (cytosol)
   Genes: g.27482.CDS.146 or (g.27482.CDS.764 and g.27482.CDS.764)

12. Glutamate formiminotransferase (EC 2.1.2.5) @ Glutamate formyltransferase
   5-Formiminotetrahydrofolate + L-glutamate(1-) <-> N-Formimidoyl-L-glutamate + proton + 5,6,7,8-Tetrahydrofolate  (cytosol)
   Genes: g.27482.CDS.522

13. Glycine Cleavage System, EC 1.4.4.2, 1.8.1.4, 2.1.2.10
   Glycine + Nicotinamide adenine dinucleotide + 5,6,7,8-Tetrahydrofolate -> carbon dioxide + 5,10-Methylenetetrahydrofolate + Nicotinamide adenine dinucleotide - reduced + Ammonium  (cytosol)
   Genes: g.27482.CDS.1769

14. methylenetetrahydrofolate reductase NADPH2
   5-Methyltetrahydrofolate + Nicotinamide adenine dinucleotide phosphate <-> 2 proton + 5,10-Methylenetetrahydrofolate + Nicotinamide adenine dinucleotide phosphate - reduced  (cytosol)
   Genes: g.27482.CDS.1960

15. Methylenetetrahydrofolate Dehydrogenase (NADP), EC 1.5.1.5
   5,10-Methylenetetrahydrofolate + Nicotinamide adenine dinucleotide phosphate <-> 5,10-Methenyltetrahydrofolate + Nicotinamide adenine dinucleotide phosphate - reduced  (cytosol)
   Genes: g.27482.CDS.764 and g.27482.CDS.764

16. aminomethyltransferase
   5-formyltetrahydrofolate(2-) + proton <-> Water + 5,10-Methenyltetrahydrofolate  (cytosol)
   Genes: g.27482.CDS.1769

17. Methylenetetrahydrofolate Dehydrogenase (NAD), EC 1.5.1.15
   5,10-Methylenetetrahydrofolate + Nicotinamide adenine dinucleotide <-> 5,10-Methenyltetrahydrofolate + Nicotinamide adenine dinucleotide - reduced  (cytosol)

18. 5-Methyltetrahydrofolate:NAD+ Oxidoreductase / Ec:1.5.1.20
   5-Methyltetrahydrofolate + Nicotinamide adenine dinucleotide <-> 2 proton + 5,10-Methylenetetrahydrofolate + Nicotinamide adenine dinucleotide - reduced  (cytosol)
   Genes: g.27482.CDS.1960

19. dihydropteroate synthase, EC 2.5.1.15
   4-Aminobenzoate + 6-hydroxymethyl-dihydropterin pyrophosphate -> Dihydropteroate + Diphosphate  (cytosol)
   Genes: 742743.3.peg.793

20. dihydropteroate synthase, EC 2.5.1.15
   2-Amino-4-hydroxy-6-hydroxymethyl-7,8-dihydropteridine diphosphate + 4-Aminobenzoate -> Dihydropteroate + Diphosphate  (cytosol)
   Genes: g.27482.CDS.932

21. Meso-diaminopimelate D-dehydrogenase
   meso-2,6-Diaminoheptanedioate + Water + Nicotinamide adenine dinucleotide phosphate <-> proton + L-2-Amino-6-oxopimelate + Nicotinamide adenine dinucleotide phosphate - reduced + Ammonium  (cytosol)
   Genes: g.27482.CDS.1764

22. dihydroneopterin aldolase
   Dihydroneopterin -> 2-Amino-4-hydroxy-6-hydroxymethyl-7,8-dihydropteridine + glycolaldehyde  (cytosol)
   Genes: g.27482.CDS.110

23. 2-amino-4-hydroxy-6-hydroxymethyldihydropteridine diphosphokinase
   2-Amino-4-hydroxy-6-hydroxymethyl-7,8-dihydropteridine + ATP -> 2-Amino-4-hydroxy-6-hydroxymethyl-7,8-dihydropteridine diphosphate + AMP + proton  (cytosol)
   Genes: g.27482.CDS.544

24. dihydroneopterin aldolase
   Dihydroneopterin -> 6-hydroxymethyl dihydropterin + glycolaldehyde  (cytosol)
   Genes: 742743.3.peg.792

25. 6-hydroxymethyl-dihydropterin pyrophosphokinase, EC 2.7.6.3
   6-hydroxymethyl dihydropterin + ATP -> 6-hydroxymethyl-dihydropterin pyrophosphate + AMP + proton  (cytosol)
   Genes: 742743.3.peg.791

26. 5-Formethyltetrahydrofolate Cyclo-Ligase, EC 6.3.3.2
   5-formyltetrahydrofolate(2-) + ATP -> ADP + 5,10-Methenyltetrahydrofolate + hydrogenphosphate  (cytosol)
   Genes: g.27482.CDS.1037

27. GTP 7, 8-8, 9-Dihydrolase, EC 3.5.4.16
   GTP + Water -> Formamidopyrimidine nucleoside triphosphate  (cytosol)
   Genes: g.27482.CDS.1971

28. Formamidopyrimidine Nucleoside Triphosphate 7, 8-8, 9-Dihydrolase, EC 3.5.4.16
   Formamidopyrimidine nucleoside triphosphate + Water -> 2,5-Diaminopyrimidine nucleoside triphosphate + Formate + proton  (cytosol)
   Genes: g.27482.CDS.1971

29. GTP 7, 8-8, 9-Dihydrolase, EC 3.5.4.16
   2,5-Diaminopyrimidine nucleoside triphosphate -> 2,5-Diamino-6-(5-triphosphoryl-3,4-trihydroxy-2-oxopentyl)- amino-4-oxopyrimidine  (cytosol)
   Genes: g.27482.CDS.1971

30. 2-Amino-4-Hydroxy-6- (Erythro-1, 2, 3-Trihydroxypropyl) Dihydropteridine Triphosphate 7, 8-8, 9-Dihydrolase, EC 3.5.4.16
   7,8-dihydroneopterin 3-triphosphate(4-) + Water -> 2,5-Diamino-6-(5-triphosphoryl-3,4-trihydroxy-2-oxopentyl)- amino-4-oxopyrimidine  (cytosol)
   Genes: g.27482.CDS.1971